Path2Models BMID000000141883: Nitrogen metabolism
Organism: Verminephrobacter eiseniae (strain EF01-2)
20 reactions and 39 genes.
The model assigns no subsystems; reactions are grouped by the KEGG pathway of their KEGG reaction, so a group may be only a fragment of its pathway. Arrows are two-way because the pipeline did not curate directions.

1. L-Glutamate:ammonia ligase (ADP-forming) (MNXR32767_i), EC 6.3.1.2
   H(+) + L-glutamine zwitterion + ADP + phosphate <-> NH4(+) + ATP + L-glutamate  (intracellular)
   Genes: VEIS_RS00570 [Veis_0110] or VEIS_RS04040 [Veis_0825] or glnT [Veis_3034] or glnA [Veis_3154] or MetaCyc_GHY5_110_MONOMER or MetaCyc_GHY5_827_MONOMER or MetaCyc_GHY5_3066_MONOMER or MetaCyc_GHY5_3189_MONOMER
   KEGG R00253

2. L-Glutamate:NADP+ oxidoreductase (transaminating) (MNXR31609_i), EC 1.4.1.13
   H(+) + 2-oxoglutarate + L-glutamine zwitterion + NADPH <-> NADP(+) + 2 L-glutamate  (intracellular)
   Genes: VEIS_RS11745 [Veis_2396] or VEIS_RS20105 [Veis_4152] or VEIS_RS08285 [Veis_1702] or VEIS_RS14130 [Veis_2902] or asnB [Veis_4847] or MetaCyc_GHY5_3064_MONOMER or MetaCyc_GHY5_2424_MONOMER or MetaCyc_GHY5_4200_MONOMER
   KEGG R00114

3. L-glutamate:NAD+ oxidoreductase (transaminating) (MNXR31608_i), EC 1.4.1.14
   H(+) + NADH(2-) + 2-oxoglutarate + L-glutamine zwitterion <-> NAD(+) + 2 L-glutamate  (intracellular)
   Genes: VEIS_RS11745 [Veis_2396] or VEIS_RS20105 [Veis_4152] or VEIS_RS08285 [Veis_1702] or VEIS_RS14130 [Veis_2902] or asnB [Veis_4847] or MetaCyc_GHY5_3064_MONOMER
   KEGG R00093

4. L-glutamate:NAD+ oxidoreductase (deaminating) (MNXR32818_i), EC 1.4.1.2, 1.4.1.3, 1.4.1.4
   H2O + NAD(+) + L-glutamate <-> H(+) + NADH(2-) + NH4(+) + 2-oxoglutarate  (intracellular)
   Genes: VEIS_RS08285 [Veis_1702] or VEIS_RS11745 [Veis_2396] or VEIS_RS14130 [Veis_2902] or VEIS_RS20105 [Veis_4152]
   KEGG R00243

5. L-Glutamate:NADP+ oxidoreductase (deaminating) (MNXR33333_i), EC 1.4.1.13, 1.4.1.2, 1.4.1.3, 1.4.1.4
   H2O + NADP(+) + L-glutamate <-> H(+) + NH4(+) + 2-oxoglutarate + NADPH  (intracellular)
   Genes: VEIS_RS08285 [Veis_1702] or VEIS_RS11745 [Veis_2396] or VEIS_RS14130 [Veis_2902] or VEIS_RS20105 [Veis_4152] or MetaCyc_GHY5_3064_MONOMER or MetaCyc_GHY5_2424_MONOMER or MetaCyc_GHY5_4200_MONOMER
   KEGG R00248

6. L-glutamate:ferredoxin oxidoreductase (transaminating) (MNXR35431_i), EC 1.4.7.1
   2 H(+) + 2 reduced ferredoxin + 2-oxoglutarate + L-glutamine zwitterion <-> 2 oxidized ferredoxin + 2 L-glutamate  (intracellular)
   Genes: VEIS_RS11740 [Veis_2395] or MetaCyc_GHY5_1979_MONOMER or MetaCyc_GHY5_3063_MONOMER or MetaCyc_GHY5_3064_MONOMER or MetaCyc_GHY5_2423_MONOMER
   KEGG R00021

7. nitrite:ferredoxin oxidoreductase (MNXR7602_i), EC 1.7.7.2
   nitrite + 2 oxidized ferredoxin + H2O <-> 2 reduced ferredoxin + nitrate  (intracellular)
   Genes: VEIS_RS12645 [Veis_2595]
   KEGG R00791

8. Ammonia:ferredoxin oxidoreductase (MNXR56716_i), EC 1.7.7.1
   7 H(+) + nitrite + 6 reduced ferredoxin <-> NH4(+) + 6 oxidized ferredoxin + 2 H2O  (intracellular)
   Genes: nirB [Veis_2593] or nirD [Veis_2594]
   KEGG R00790

9. NIRBD-RXN.c (MNXR55793_i), EC 1.6.6.-, 1.7.1.4
   5 H(+) + 3 NADH(2-) + nitrite <-> NH4(+) + 2 H2O + 3 NAD(+)  (intracellular)
   Genes: nirB [Veis_2593] or nirD [Veis_2594]
   KEGG R00787

10. nitrite:NAD+ oxidoreductase (MNXR10236_i), EC 1.17.3.2, 1.7.1.1, 1.7.1.2
   H(+) + NADH(2-) + nitrate <-> nitrite + H2O + NAD(+)  (intracellular)
   Genes: VEIS_RS12645 [Veis_2595]
   KEGG R00794

11. nitrite:acceptor oxidoreductase (MNXR56726_i), EC 1.7.99.4
   nitrite + H2O + an oxidized electron acceptor <-> nitrate + AH2  (intracellular)
   Genes: VEIS_RS12645 [Veis_2595]
   KEGG R00798

12. nitrite:NADP+ oxidoreductase (MNXR6576_i), EC 1.7.1.1, 1.7.1.2, 1.7.1.3
   H(+) + nitrate + NADPH <-> nitrite + H2O + NADP(+)  (intracellular)
   Genes: VEIS_RS12645 [Veis_2595]
   KEGG R00796

13. Nitrite reductase (NAD(P)H) (MNXR55794_i), EC 1.7.1.4
   5 H(+) + nitrite + 3 NADPH <-> NH4(+) + 2 H2O + 3 NADP(+)  (intracellular)
   Genes: nirB [Veis_2593] or nirD [Veis_2594] or MetaCyc_GHY5_2621_MONOMER or MetaCyc_GHY5_2622_MONOMER or MetaCyc_GHY5_4383_MONOMER
   KEGG R00789

14. Nitrile aminohydrolase (MNXR14622_i), EC 3.5.5.1, 3.5.5.2, 3.5.5.5, 3.5.5.7
   2 H2O + a nitrile <-> NH4(+) + fatty acid anion  (intracellular)
   Genes: VEIS_RS03815 [Veis_0781] or MetaCyc_GHY5_783_MONOMER or MetaCyc_GHY5_2269_MONOMER or MetaCyc_GHY5_2870_MONOMER or MetaCyc_GHY5_4254_MONOMER
   KEGG R00540

15. ammonia:ferricytochrome-c oxidoreductase (MNXR16264_i), EC 1.7.2.2
   6 H(+) + nitrite + 6 ferrocytochrome c <-> NH4(+) + 2 H2O + 6 ferricytochrome c  (intracellular)
   Genes: nirB [Veis_2593] or nirD [Veis_2594]
   KEGG R05712

16. carbamate hydro-lyase (MNXR8788_i), EC 3.5.1.110, 4.2.1.104
   2 H(+) + carbamate <-> CO(2) + NH4(+)  (intracellular)
   KEGG R07316

17. carbonate hydro-lyase (carbon-dioxide-forming) (MNXR2856_i), EC 1.6.5.4, 4.2.1.1
   H(+) + bicarbonate <-> CO(2) + H2O  (intracellular)
   Genes: can [Veis_1332] or MetaCyc_GHY5_1343_MONOMER
   KEGG R00132, R10092

18. Cyanate C-N-lyase (MNXR8787_i), EC 4.2.1.104
   H(+) + CO(2) + carbamate <-> H(+) + isocyanic acid + bicarbonate  (intracellular)
   Genes: cynS [Veis_3975]
   KEGG R03546

19. Carbon-dioxide:ammonia ligase (ADP-forming,carbamate-phosphorylating) (MNXR6370_i), EC 6.3.4.16
   3 H(+) + carbamoyl phosphate(2-) + 2 ADP + phosphate <-> CO(2) + NH4(+) + H2O + 2 ATP  (intracellular)
   Genes: MetaCyc_GHY5_1158_MONOMER or MetaCyc_GHY5_1159_MONOMER
   KEGG R00149

20. ethylnitronate:oxygen 2-oxidoreductase (nitrite-forming) (MNXR59104_i), EC 1.13.12.16
   H(+) + nitrite + H2O + flavin mononucleotide + acetaldehyde <-> FMNH2 + nitroethane + dioxygen  (intracellular)
   Genes: VEIS_RS10220 [Veis_2090] or VEIS_RS12135 [Veis_2480] or VEIS_RS18730 [Veis_3873]
   KEGG R00025

Genes: VEIS_RS11745, VEIS_RS20105, VEIS_RS08285, VEIS_RS14130, asnB, MetaCyc_GHY5_3064_MONOMER, MetaCyc_GHY5_2424_MONOMER, MetaCyc_GHY5_4200_MONOMER, VEIS_RS00570, VEIS_RS04040, glnT, glnA, MetaCyc_GHY5_110_MONOMER, MetaCyc_GHY5_827_MONOMER, MetaCyc_GHY5_3066_MONOMER, MetaCyc_GHY5_3189_MONOMER, VEIS_RS11740, MetaCyc_GHY5_1979_MONOMER, MetaCyc_GHY5_3063_MONOMER, MetaCyc_GHY5_2423_MONOMER, VEIS_RS12645, VEIS_RS10220, VEIS_RS12135, VEIS_RS18730, nirB, nirD, MetaCyc_GHY5_2621_MONOMER, MetaCyc_GHY5_2622_MONOMER, MetaCyc_GHY5_4383_MONOMER, VEIS_RS03815, MetaCyc_GHY5_783_MONOMER, MetaCyc_GHY5_2269_MONOMER, MetaCyc_GHY5_2870_MONOMER, MetaCyc_GHY5_4254_MONOMER, can, MetaCyc_GHY5_1343_MONOMER, cynS, MetaCyc_GHY5_1158_MONOMER, MetaCyc_GHY5_1159_MONOMER